pentose phosphate pathway (partial) in an organism or community that the file does not name
Subsystem of BPE_RA10 (Devlin-Moyer/macaw), a genome-scale metabolic model of an organism or community that the file does not name. It holds 3 reactions and 2 genes.

1. ribulose phosphate 3-epimerase;ribulose-phosphate 3-epimerase;pentose-5-phosphate 3-epimerase, EC 5.1.3.1
   D-ribulose 5-phosphate ⇌ D-xylulose 5-phosphate  (system)
   Genes: BP3266

2. transketolase;D-fructose 6-phosphate:D-glyceraldehyde-3-phosphate glycolaldehydetransferase, EC 2.2.1.1
   D-erythrose 4-phosphate + D-xylulose 5-phosphate ⇌ beta-D-fructofuranose 6-phosphate + D-glyceraldehyde 3-phosphate  (system)
   Genes: BP0999

3. sedoheptulose-7-phosphate:D-glyceraldehyde-3-phosphate glycoaldehyde transferase;transketolase, EC 2.2.1.1
   Sedoheptulose7-phosphate + D-glyceraldehyde 3-phosphate ⇌ ribose-5-phosphate + D-xylulose 5-phosphate  (system)
   Genes: BP0999

Genes: BP0999, BP3266